Novobiocin biosynthesis in Citrobacter rodentium (strain ICC168)
Subsystem of Path2Models BMID000000140746, a genome-scale metabolic model of Citrobacter rodentium (strain ICC168). It holds 2 reactions and 5 genes.
The model assigns no subsystems; reactions are grouped by the KEGG pathway of their KEGG reaction, so a group may be only a fragment of its pathway. Arrows are two-way because the pipeline did not curate directions.

reaction | equation | compartment | EC | gene rule | PMID
L-tyrosine:2-oxoglutarate aminotransferase | 2-oxoglutarate + L-tyrosine zwitterion <=> 3-(4-hydroxyphenyl)pyruvate + L-glutamate | intracellular | 2.6.1.1, 2.6.1.5, 2.6.1.57, 2.6.1.9 | ROD_09971 or ROD_21591 or ROD_36371 | -
Prephenate:NAD+ oxidoreductase(decarboxylating) | prephenate + NAD(+) <=> NADH(2-) + CO(2) + 3-(4-hydroxyphenyl)pyruvate | intracellular | 1.3.1.12, 1.3.1.43, 1.3.1.52 | ROD_25511 or MetaCyc_GJIG_2581_MONOMER | -

Genes: ROD_09971, ROD_21591, ROD_36371, ROD_25511, MetaCyc_GJIG_2581_MONOMER